AGORA2 Staphylococcus aureus subsp aureus CIG1096: Urea cycle
Organism: Staphylococcus aureus subsp aureus CIG1096
6 reactions and 7 genes.

1. N-acetylglutamate synthase, EC 2.3.1.1
   Acetyl-CoA + L-glutamate → N-acetyl-L-glutamate(2-) + CoA + H+  (cytosol)
   Genes: 931443.3.715_19_1.peg or 931443.3.715_19_1.peg

2. Acetylornithine deacetylase, reversible, EC 3.5.1.14, 3.5.1.16
   N(2)-acetyl-L-ornithine + H2O ⇌ Acetate + Ornithine  (cytosol)
   Genes: 931443.3.1434_8.peg or 931443.3.717.peg

3. ornithine carbamoyltransferase, EC 2.1.3.3
   Carbamoyl phosphate + Ornithine ⇌ L-citrulline + H+ + phosphate  (cytosol)
   Genes: 931443.3.1644_21.peg or 931443.3.463_21.peg

4. N-acetyl-g-glutamyl-phosphate reductase, EC 1.2.1.38
   2-acetamido-5-oxopentanoate + NADP+ + phosphate ⇌ N-acetyl-L-gamma-glutamyl phosphate(3-) + H+ + NADPH  (cytosol)
   Genes: 931443.3.714.peg

5. Arginase, EC 3.5.3.1
   L-arginine + H2O → Ornithine + Urea  (cytosol)
   Genes: SACIG1096_RS17750

6. Spermidine Synthase, EC 2.5.1.16
   S-Adenosylmethioninamine + Putrescine → 5-Methylthioadenosine + H+ + Spermidine  (cytosol)

Genes: 931443.3.715_19_1.peg, 931443.3.1434_8.peg, 931443.3.717.peg, 931443.3.714.peg, SACIG1096_RS17750, 931443.3.1644_21.peg, 931443.3.463_21.peg